Sediminibacterium (asaldivar93/cobra): Reactions with no subsystem (part 4 of 6)
Organism: an organism or community that the file does not name
1105 reactions and 2520 genes.

519. _RXN1G_807_Seum
   6-O-mycolyl-beta-D-mannopyranosyl-1-phosphoheptaprenol + Alpha,alpha'-Trehalose 6-phosphate <-> 6'-O-mycolyltrehalose-6'phosphate + CPD1G-69  (cytosol)
   Genes: G185E-5399

520. _RXN1G_811_Seum
   6-O-trans-keto-mycolyl-beta-D-mannopyranosyl-1-phosphoheptaprenol + Alpha,alpha'-Trehalose 6-phosphate <-> 6-O-trans-keto-mycolyl-trehalose 6-phosphate + CPD1G-69  (cytosol)
   Genes: G185E-5399

521. _RXN1G_810_Seum
   6-O-cis-keto-mycolyl-beta-D-mannopyranosyl-1-phosphoheptaprenol + Alpha,alpha'-Trehalose 6-phosphate <-> 6-O-cis-keto-mycolyl-trehalose 6-phosphate + CPD1G-69  (cytosol)
   Genes: G185E-5399

522. _RXN1G_809_Seum
   6-O-trans-methoxy-mycolyl-beta-D-mannopyranosyl-1-phosphoheptaprenol + Alpha,alpha'-Trehalose 6-phosphate <-> 6-O-trans-methoxy-mycolyl-trehalose 6-phosphate + CPD1G-69  (cytosol)
   Genes: G185E-5399

523. _RXN1G_808_Seum
   6-O-cis-methoxy-mycolyl-beta-D-mannopyranosyl-1-phosphoheptaprenol + Alpha,alpha'-Trehalose 6-phosphate <-> 6-O-cis-methoxy-mycolyl-trehalose 6-phosphate + CPD1G-69  (cytosol)
   Genes: G185E-5399

524. _RXN1G_292_Seum
   C87-trans-keto-mycolate-pks13 + CPD1G-69 <-> 6-O-trans-keto-mycolyl-beta-D-mannopyranosyl-1-phosphoheptaprenol + PKS13  (cytosol)
   Genes: G185E-8098

525. _RXN1G_291_Seum
   C86-cis-keto-mycolate-pks13 + CPD1G-69 <-> 6-O-cis-keto-mycolyl-beta-D-mannopyranosyl-1-phosphoheptaprenol + PKS13  (cytosol)
   Genes: G185E-8098

526. _RXN1G_290_Seum
   C86-trans-methoxy-mycolate-pks13 + CPD1G-69 <-> 6-O-trans-methoxy-mycolyl-beta-D-mannopyranosyl-1-phosphoheptaprenol + PKS13  (cytosol)
   Genes: G185E-8098

527. _RXN1G_289_Seum
   C85-cis-methoxy-mycolate-pks13 + CPD1G-69 <-> 6-O-cis-methoxy-mycolyl-beta-D-mannopyranosyl-1-phosphoheptaprenol + PKS13  (cytosol)
   Genes: G185E-8098

528. _RXN1G_296_Seum
   CPD1G-360 + 2-carboxyhexacosanoyl-CoA + PKS13 <-> 3-oxo-C86-cis-keto-mycolate-pks13 + CO2 + CoA + AMP  (cytosol)

529. _RXN1G_295_Seum
   CPD1G-252 + 2-carboxyhexacosanoyl-CoA + PKS13 <-> 3-oxo-C86-trans-methoxy-mycolate-pks13 + CO2 + CoA + AMP  (cytosol)

530. _RXN1G_297_Seum
   CPD1G-408 + 2-carboxyhexacosanoyl-CoA + PKS13 <-> 3-oxo-C87-trans-keto-mycolate-pks13 + CO2 + CoA + AMP  (cytosol)

531. _RXN1G_98_Seum
   CPD1G-204 + 2-carboxyhexacosanoyl-CoA + PKS13 <-> 3-oxo-C85-cis-methoxy-mycolate-pks13 + CoA + AMP + CO2  (cytosol)

532. _RXN1G_181_Seum
   CPD1G-124 + 2-carboxyhexacosanoyl-CoA + PKS13 <-> 3-oxo-C78-alpha-mycolate-pks13 + AMP + CoA + CO2  (cytosol)

533. _RXN1G_1436_Seum
   6-O-cis-methoxy-mycolyl-trehalose 6-phosphate + H2O -> CPD1G-1345 + Phosphate  (cytosol)
   Genes: G185E-6208 or G185E-7677

534. _RXN1G_1634_Seum
   Mycobacterial-Arabinogalactans + CPD1G-1345 <-> arabinogalactan-cis-methoxy-mycolate + (Glc)2  (cytosol)
   Genes: G185E-8100 or G185E-6081 or G185E-4246

535. _RXN1G_1637_Seum
   Mycobacterial-Arabinogalactans + CPD1G-1354 <-> arabinogalactan-trans-keto-mycolate + (Glc)2  (cytosol)
   Genes: G185E-8100 or G185E-6081 or G185E-4246

536. _RXN1G_1636_Seum
   Mycobacterial-Arabinogalactans + CPD1G-1353 <-> arabinogalactan-cis-keto-mycolate + (Glc)2  (cytosol)
   Genes: G185E-8100 or G185E-6081 or G185E-4246

537. _RXN1G_1635_Seum
   Mycobacterial-Arabinogalactans + CPD1G-1346 <-> arabinogalactan-trans-methoxy-mycolate + (Glc)2  (cytosol)
   Genes: G185E-8100 or G185E-6081 or G185E-4246

538. _RXN1G_1633_Seum
   Mycobacterial-Arabinogalactans + CPD1G-1344 <-> CPD1G-1531 + (Glc)2  (cytosol)
   Genes: G185E-8100 or G185E-6081 or G185E-4246

539. _RXN1G_1152_Seum
   CPD1G-855 + (Glc)2 -> 2 CPD1G-1354  (cytosol)
   Genes: G185E-8100 or G185E-6081 or G185E-4246

540. _RXN1G_1437_Seum
   6-O-trans-methoxy-mycolyl-trehalose 6-phosphate + H2O -> CPD1G-1346 + Phosphate  (cytosol)
   Genes: G185E-6208 or G185E-7677

541. _RXN1G_1438_Seum
   6-O-cis-keto-mycolyl-trehalose 6-phosphate + H2O -> CPD1G-1353 + Phosphate  (cytosol)
   Genes: G185E-6208 or G185E-7677

542. _RXN1G_1439_Seum
   6-O-trans-keto-mycolyl-trehalose 6-phosphate + H2O -> CPD1G-1354 + Phosphate  (cytosol)
   Genes: G185E-6208 or G185E-7677

543. _RXN1G_1435_Seum
   6'-O-mycolyltrehalose-6'phosphate + H2O -> CPD1G-1344 + Phosphate  (cytosol)
   Genes: G185E-6208 or G185E-7677

544. _RXN1G_874_Seum
   2 CPD1G-1344 -> 6-O-[(11E)-3-hydroxy-2-tetradecyloctadec-11-enoyl]-alpha-D-glucopyranosyl 6-O-[(11E)-3-hydroxy-2-tetradecyloctadec-11-enoyl]-alpha-D-glucopyranoside + (Glc)2  (cytosol)
   Genes: G185E-8100 or G185E-6081 or G185E-4246

545. _AMONITRO_RXN_Seum
   A(H2) + Ammonia + O2 -> H2O + Hydroxylamine + A  (cytosol)
   Genes: G-2945 or G-2943 or G-2941 or G-15275 or G-2863 or G-15274 or G-2862 or G-15273 or G-2841

546. _RXN1G_3667_Seum
   a trans-delta20-39-oxo-40-methyl-C60:1-[acp] <-> a trans-keto-C61-meroacyl-[acp]  (cytosol)
   Genes: G185E-4635

547. _RXN1G_4143_Seum
   a trans-keto-C61-meroacyl-[acp] + ATP + H2O <-> CPD1G-408 + Diphosphate + Acyl carrier protein  (cytosol)
   Genes: G185E-8097

548. _RXN_16629_Seum
   Octadecenoyl-[acp] + Malonyl-[acyl-carrier protein] + PROTON cy <-> 11Z-3-oxo-icos-11-enoyl-ACPs + Acyl carrier protein + CO2  (cytosol)
   Genes: G-44012

549. _RXN_16630_Seum
   11Z-3-oxo-icos-11-enoyl-ACPs + NADPH + PROTON cy <-> 3R-11Z-3-hydroxy-icos-11-enoyl-ACPs + NADP+  (cytosol)
   Genes: G-44013

550. _RXN_16631_Seum
   3R-11Z-3-hydroxy-icos-11-enoyl-ACPs <-> 2E-11Z-icosa-2-11-dienoyl-ACPs + H2O  (cytosol)
   Genes: G-44009

551. _RXN_16632_Seum
   2E-11Z-icosa-2-11-dienoyl-ACPs + NADH + PROTON cy <-> 11Z-icos-11-enoyl-ACPs + NAD+  (cytosol)
   Genes: G-44014

552. _RXN_16625_Seum
   7Z-hexadec-7-enoyl-ACPs + Malonyl-[acyl-carrier protein] + PROTON cy <-> 9Z-3-oxo-octadec-9-enoyl-ACPs + Acyl carrier protein + CO2  (cytosol)
   Genes: G-44012

553. _RXN_16626_Seum
   9Z-3-oxo-octadec-9-enoyl-ACPs + NADPH + PROTON cy <-> 3R-9Z-3-hydroxy-octadec-9-enoyl-ACPs + NADP+  (cytosol)
   Genes: G-44013

554. _RXN_16627_Seum
   3R-9Z-3-hydroxy-octadec-9-enoyl-ACPs <-> 2E-9Z-octadeca-2-9-dienoyl-ACPs + H2O  (cytosol)
   Genes: G-44009

555. _RXN_16628_Seum
   2E-9Z-octadeca-2-9-dienoyl-ACPs + NADH + PROTON cy <-> Octadecenoyl-[acp] + NAD+  (cytosol)
   Genes: G-44014

556. _RXN_16621_Seum
   5Z-tetradec-5-enoyl-ACPs + Malonyl-[acyl-carrier protein] + PROTON cy <-> 7Z-3-oxo-hexadec-7-enoyl-ACPs + Acyl carrier protein + CO2  (cytosol)
   Genes: G-44012

557. _RXN_16622_Seum
   7Z-3-oxo-hexadec-7-enoyl-ACPs + NADPH + PROTON cy <-> 3R-7Z-3-hydroxy-hexadec-7-enoyl-ACPs + NADP+  (cytosol)
   Genes: G-44013

558. _RXN_16623_Seum
   3R-7Z-3-hydroxy-hexadec-7-enoyl-ACPs <-> 2E-7Z-hexadeca-2-7-dienoyl-ACPs + H2O  (cytosol)
   Genes: G-44009

559. _RXN_16624_Seum
   2E-7Z-hexadeca-2-7-dienoyl-ACPs + NADH + PROTON cy <-> 7Z-hexadec-7-enoyl-ACPs + NAD+  (cytosol)
   Genes: G-44014

560. _RXN_16615_Seum
   3Z-dodec-3-enoyl-ACPs + Malonyl-[acyl-carrier protein] + PROTON cy <-> 5Z-3-oxo-tetradec-5-enoyl-ACPs + Acyl carrier protein + CO2  (cytosol)
   Genes: G-44012

561. _RXN_16616_Seum
   5Z-3-oxo-tetradec-5-enoyl-ACPs + NADPH + PROTON cy <-> 3R-5Z-3-hydroxy-tetradec-5-enoyl-ACPs + NADP+  (cytosol)
   Genes: G-44013

562. _RXN_16619_Seum
   3R-5Z-3-hydroxy-tetradec-5-enoyl-ACPs <-> 2E-5Z-tetradeca-2-5-dienoyl-ACPs + H2O  (cytosol)
   Genes: G-44009

563. _RXN_16620_Seum
   2E-5Z-tetradeca-2-5-dienoyl-ACPs + NADH + PROTON cy <-> 5Z-tetradec-5-enoyl-ACPs + NAD+  (cytosol)
   Genes: G-44014

564. _RXN1G_4142_Seum
   a cis-keto-C60-meroacyl-[acp] + ATP + H2O <-> CPD1G-360 + Diphosphate + Acyl carrier protein  (cytosol)
   Genes: G185E-8097

565. _RXN1G_4141_Seum
   a trans-methoxy-C60-meroacyl-[acp] + ATP + H2O <-> CPD1G-252 + Diphosphate + Acyl carrier protein  (cytosol)
   Genes: G185E-8097

566. _RXN1G_4140_Seum
   a cis-methoxy-C59-meroacyl-[acp] + ATP + H2O <-> CPD1G-204 + Diphosphate + Acyl carrier protein  (cytosol)
   Genes: G185E-8097

567. _RXN1G_3993_Seum
   a C52-alpha-meroacyl-[acp] + ATP + H2O <-> CPD1G-124 + Diphosphate + Acyl carrier protein  (cytosol)
   Genes: G185E-8097

568. _RXN1G_582_Seum
   a cis,cis-delta19-37-C56:2-[acp] + Malonyl-[acyl-carrier protein] + PROTON cy <-> a cis,cis-delta21,39-3-oxo-C58:2-[acp] + Acyl carrier protein + CO2  (cytosol)
   Genes: G185E-6462

569. _RXN1G_374_Seum
   a cis,cis-delta17,35-C54:2-[acp] + Malonyl-[acyl-carrier protein] + PROTON cy <-> a cis,cis-delta19,37-3-oxo-C56:2-[acp] + Acyl carrier protein + CO2  (cytosol)
   Genes: G185E-6462

570. _RXN1G_1212_Seum
   a cis,cis-delta13,31-C50:2-[acp] + Malonyl-[acyl-carrier protein] + PROTON cy <-> a cis,cis-delta15,33-3-oxo-C52:2-[acp] + Acyl carrier protein + CO2  (cytosol)
   Genes: G185E-6462

571. _RXN1G_1015_Seum
   a cis,cis-delta11,29-C48:2-[acp] + Malonyl-[acyl-carrier protein] + PROTON cy <-> a cis,cis-delta13,31-3-oxo-C50:2-[acp] + Acyl carrier protein + CO2  (cytosol)
   Genes: G185E-6462

572. _RXN1G_818_Seum
   a cis,cis-delta9,27-C46:2-[acp] + Malonyl-[acyl-carrier protein] + PROTON cy <-> a cis,cis-delta11,29-3-oxo-C48:2-[acp] + Acyl carrier protein + CO2  (cytosol)
   Genes: G185E-6462

573. _RXN1G_557_Seum
   a cis,cis-delta7,25-C44:2-[acp] + Malonyl-[acyl-carrier protein] + PROTON cy <-> a cis,cis-delta9,27-3-oxo-C46:2-[acp] + Acyl carrier protein + CO2  (cytosol)
   Genes: G185E-6462

574. _RXN1G_334_Seum
   a cis,cis-delta5,23-C42:2-[acp] + Malonyl-[acyl-carrier protein] + PROTON cy <-> a cis,cis-delta7,25-3-oxo-C44:2-[acp] + Acyl carrier protein + CO2  (cytosol)
   Genes: G185E-6462

575. _RXN1G_79_Seum
   a cis,cis-delta3,21-C40:2-[acp] + Malonyl-[acyl-carrier protein] + PROTON cy <-> a cis,cis-delta5,23-3-oxo-C42:2-[acp] + Acyl carrier protein + CO2  (cytosol)
   Genes: G185E-6462

576. _RXN1G_883_Seum
   a cis,cis-delta17,29-C48:2-[acp] + Malonyl-[acyl-carrier protein] + PROTON cy <-> a cis,cis-delta19,31-3-oxo-C50:2-[acp] + Acyl carrier protein + CO2  (cytosol)
   Genes: G185E-6462

577. _RXN1G_660_Seum
   a cis,cis-delta15,27-C46:2-[acp] + Malonyl-[acyl-carrier protein] + PROTON cy <-> a cis,cis-delta17,29-3-oxo-C48:2-[acp] + Acyl carrier protein + CO2  (cytosol)
   Genes: G185E-6462

578. _RXN1G_424_Seum
   a cis,cis-delta13,25-C44:2-[acp] + Malonyl-[acyl-carrier protein] + PROTON cy <-> a cis,cis-delta15,27-3-oxo-C46:2-[acp] + Acyl carrier protein + CO2  (cytosol)
   Genes: G185E-6462

579. _RXN1G_32_Seum
   a cis,cis-delta11,23-C42:2-[acp] + Malonyl-[acyl-carrier protein] + PROTON cy <-> a cis,cis-delta13,25-3-oxo-C44:2-[acp] + Acyl carrier protein + CO2  (cytosol)
   Genes: G185E-6462

580. _RXN1G_580_Seum
   a cis,cis-delta9,21-C40:2-[acp] + Malonyl-[acyl-carrier protein] + PROTON cy <-> a cis,cis-delta11,23-3-oxo-C42:2-[acp] + Acyl carrier protein + CO2  (cytosol)
   Genes: G185E-6462

581. _RXN1G_172_Seum
   a cis,cis-delta7,19-C38:2-[acp] + Malonyl-[acyl-carrier protein] + PROTON cy <-> a cis,cis-delta9,21-3-oxo-C40:2-[acp] + Acyl carrier protein + CO2  (cytosol)
   Genes: G185E-6462

582. _RXN1G_89_Seum
   a cis,cis-delta5,17-C36:2-[acp] + Malonyl-[acyl-carrier protein] + PROTON cy <-> a cis,cis-delta7,19-3-oxo-C38:2-[acp] + Acyl carrier protein + CO2  (cytosol)
   Genes: G185E-6462

583. _RXN1G_202_Seum
   a cis,cis-delta3,15-C34:2-[acp] + Malonyl-[acyl-carrier protein] + PROTON cy <-> a cis,cis-delta5,17-3-oxo-C36:2-[acp] + Acyl carrier protein + CO2  (cytosol)
   Genes: G185E-6462

584. _RXN1G_132_Seum
   a cis-delta19-C38:1-[acp] + Malonyl-[acyl-carrier protein] + PROTON cy <-> a cis-delta21-3-oxo-C40:1-[acp] + Acyl carrier protein + CO2  (cytosol)
   Genes: G185E-6461

585. _RXN1G_1003_Seum
   a cis-delta17-C36:1-[acp] + Malonyl-[acyl-carrier protein] + PROTON cy <-> a cis-delta19-3-oxo-C38:1-[acp] + Acyl carrier protein + CO2  (cytosol)
   Genes: G185E-6461

586. _RXN1G_840_Seum
   a cis-delta15-C34:1-[acp] + Malonyl-[acyl-carrier protein] + PROTON cy <-> a cis-delta17-3-oxo-C36:1-[acp] + Acyl carrier protein + CO2  (cytosol)
   Genes: G185E-6461

587. _RXN1G_324_Seum
   a cis-delta13-C32:1-[acp] + Malonyl-[acyl-carrier protein] + PROTON cy <-> a cis-delta15-3-oxo-C34:1-[acp] + Acyl carrier protein + CO2  (cytosol)
   Genes: G185E-6461

588. _RXN1G_236_Seum
   a cis-delta11-C30:1-[acp] + Malonyl-[acyl-carrier protein] + PROTON cy <-> a cis-delta13-3-oxo-C32:1-[acp] + Acyl carrier protein + CO2  (cytosol)
   Genes: G185E-6461

589. _RXN1G_138_Seum
   a cis-delta9-C28:1-[acp] + Malonyl-[acyl-carrier protein] + PROTON cy <-> a cis-delta11-3-oxo-C30:1-[acp] + Acyl carrier protein + CO2  (cytosol)
   Genes: G185E-6461

590. _RXN1G_218_Seum
   a cis-delta7-C26:1-[acp] + Malonyl-[acyl-carrier protein] + PROTON cy <-> a cis-delta9-3-oxo-C28:1-[acp] + Acyl carrier protein + CO2  (cytosol)
   Genes: G185E-6461

591. _RXN1G_306_Seum
   a cis-delta5-C24:1-[acp] + Malonyl-[acyl-carrier protein] + PROTON cy <-> a cis-delta7-3-oxo-C26:1-[acp] + Acyl carrier protein + CO2  (cytosol)
   Genes: G185E-6461

592. _RXN1G_536_Seum
   Cerotoyl-ACPs + CoA <-> 3'-phosphoadenosine 5'-{3-[(3R)-3-hydroxy-2,2-dimethyl-4-oxo-4-{[3-({2-[(hexacosanoyl)sulfanyl]ethyl}amino)-3-oxopropyl]amino}butyl] dihydrogen diphosphate} + Acyl carrier protein  (cytosol)
   Genes: G185E-6762

593. _MALONYL_COA_ACP_TRANSACYL_RXN_Seum
   Malonyl-CoA + Acyl carrier protein <-> CoA + Malonyl-[acyl-carrier protein]  (cytosol)
   Genes: G-8321 or G185E-6458 or YOR221C or HS02028 or G-58735 or EG11317

594. _RXN1G_94_Seum
   a cis,cis-delta15,33-C52:2-[acp] + Malonyl-[acyl-carrier protein] + PROTON cy -> a cis,cis-delta17,35-3-oxo-C54:2-[acp] + Acyl carrier protein + CO2  (cytosol)
   Genes: G185E-6462

595. _RXN_9549_Seum
   Palmitoyl-ACP (n-C16:0ACP) + H2O <-> Hexadecanoate (n-C16:0) + Acyl carrier protein + PROTON cy  (cytosol)

596. _RXN_9531_Seum
   Decanoyl-ACP (n-C10:0ACP) + Malonyl-[acyl-carrier protein] + PROTON cy <-> 3-Oxododecanoyl-[acyl-carrier protein] + CO2 + Acyl carrier protein  (cytosol)
   Genes: AT5G46290 or G185E-6762 or EG10274

597. _RXN_9532_Seum
   3-Oxododecanoyl-[acyl-carrier protein] + NADPH + PROTON cy <-> (R)-3-Hydroxydodecanoyl-[acyl-carrier protein] + NADP+  (cytosol)
   Genes: AT1G24360 or G185E-6762 or HS03575 or HS07256

598. _RXN_9533_Seum
   (R)-3-Hydroxydodecanoyl-[acyl-carrier protein] <-> Trans-Dodec-2-enoyl-[acyl-carrier protein] + H2O  (cytosol)
   Genes: G185E-6762 or G-44009 or G66-33210 or EG11284

599. _RXN_16614_Seum
   Trans-Dodec-2-enoyl-[acyl-carrier protein] <-> 3Z-dodec-3-enoyl-ACPs  (cytosol)
   Genes: G-44009

600. _RXN_9661_Seum
   Trans-Dodec-2-enoyl-[acyl-carrier protein] + NADH + PROTON cy <-> Dodecanoyl-ACP (n-C12:0ACP) + NAD+  (cytosol)
   Genes: G-10792 or G185E-6762 or EG11528

601. _RXN_9535_Seum
   Dodecanoyl-ACP (n-C12:0ACP) + Malonyl-[acyl-carrier protein] + PROTON cy <-> 3-Oxotetradecanoyl-[acyl-carrier protein] + CO2 + Acyl carrier protein  (cytosol)
   Genes: AT5G46290 or G185E-6762 or EG10274

602. _RXN_9536_Seum
   3-Oxotetradecanoyl-[acyl-carrier protein] + NADPH + PROTON cy <-> (R)-3-Hydroxytetradecanoyl-[acyl-carrier protein] + NADP+  (cytosol)
   Genes: AT1G24360 or G185E-6762 or HS03575 or HS07256

603. _RXN_9537_Seum
   (R)-3-Hydroxytetradecanoyl-[acyl-carrier protein] <-> Trans-Tetradec-2-enoyl-[acyl-carrier protein] + H2O  (cytosol)
   Genes: G185E-6762 or G66-33210 or EG11284

604. _RXN_9662_Seum
   Trans-Tetradec-2-enoyl-[acyl-carrier protein] + NADH + PROTON cy <-> Myristoyl-[acyl-carrier protein] + NAD+  (cytosol)
   Genes: G-10792 or G185E-6762 or EG11528

605. _RXN_9539_Seum
   Myristoyl-[acyl-carrier protein] + Malonyl-[acyl-carrier protein] + PROTON cy <-> 3-Oxohexadecanoyl-[acyl-carrier protein] + CO2 + Acyl carrier protein  (cytosol)
   Genes: AT5G46290 or G185E-6762 or EG10274

606. _RXN_9540_Seum
   3-Oxohexadecanoyl-[acyl-carrier protein] + NADPH + PROTON cy <-> R-3-Hydroxypalmitoyl-ACPs + NADP+  (cytosol)
   Genes: AT1G24360 or G185E-6762

607. _4_2_1_61_RXN_Seum
   R-3-Hydroxypalmitoyl-ACPs <-> H2O + Trans-Hexadec-2-enoyl-[acyl-carrier protein]  (cytosol)
   Genes: G185E-6762 or EG11284

608. _RXN_9663_Seum
   Trans-Hexadec-2-enoyl-[acyl-carrier protein] + NADH + PROTON cy <-> Palmitoyl-ACP (n-C16:0ACP) + NAD+  (cytosol)
   Genes: G-10792 or G185E-6762 or EG11528

609. _RXN_9516_Seum
   Butyryl-ACP (n-C4:0ACP) + Malonyl-[acyl-carrier protein] + PROTON cy <-> 3-Oxohexanoyl-[acyl-carrier protein] + CO2 + Acyl carrier protein  (cytosol)
   Genes: AT5G46290 or G185E-6762 or EG10274

610. _RXN_9518_Seum
   3-Oxohexanoyl-[acyl-carrier protein] + NADPH + PROTON cy <-> (R)-3-Hydroxyhexanoyl-[acyl-carrier protein] + NADP+  (cytosol)
   Genes: AT1G24360 or G185E-6762 or HS03575 or HS07256

611. _RXN_9520_Seum
   (R)-3-Hydroxyhexanoyl-[acyl-carrier protein] <-> Trans-Hex-2-enoyl-[acyl-carrier protein] + H2O  (cytosol)
   Genes: G185E-6762 or G66-33210 or EG11284

612. _RXN_9658_Seum
   Trans-Hex-2-enoyl-[acyl-carrier protein] + NADH + PROTON cy <-> Hexanoyl-ACP (n-C6:0ACP) + NAD+  (cytosol)
   Genes: G-10792 or G185E-6762 or EG11528

613. _RXN_9523_Seum
   Hexanoyl-ACP (n-C6:0ACP) + Malonyl-[acyl-carrier protein] + PROTON cy <-> 3-Oxooctanoyl-[acyl-carrier protein] + CO2 + Acyl carrier protein  (cytosol)
   Genes: AT5G46290 or G185E-6762 or EG10274

614. _RXN_9524_Seum
   3-Oxooctanoyl-[acyl-carrier protein] + NADPH + PROTON cy <-> (R)-3-Hydroxyoctanoyl-[acyl-carrier protein] + NADP+  (cytosol)
   Genes: AT1G24360 or G185E-6762 or HS03575 or HS07256

615. _4_2_1_59_RXN_Seum
   (R)-3-Hydroxyoctanoyl-[acyl-carrier protein] <-> Trans-Oct-2-enoyl-[acyl-carrier protein] + H2O  (cytosol)
   Genes: G185E-6762 or G66-33210 or EG11284

616. _RXN_9659_Seum
   Trans-Oct-2-enoyl-[acyl-carrier protein] + NADH + PROTON cy <-> Octanoyl-ACP (n-C8:0ACP) + NAD+  (cytosol)
   Genes: G-10792 or G185E-6762 or EG11528

617. _RXN_9527_Seum
   Octanoyl-ACP (n-C8:0ACP) + Malonyl-[acyl-carrier protein] + PROTON cy <-> 3-Oxodecanoyl-[acyl-carrier protein] + CO2 + Acyl carrier protein  (cytosol)
   Genes: AT5G46290 or G185E-6762 or EG10274

618. _RXN_9623_Seum
   Hexadecanoate (n-C16:0) + CoA + ATP <-> Palmitoyl-CoA (n-C16:0CoA) + Diphosphate + AMP  (cytosol)
   Genes: HS07766 or HS06695

619. _ACYL_COA_DEHYDROGENASE_NADP__RXN_Seum
   Palmitoyl-CoA (n-C16:0CoA) -> Acyl-CoA  (cytosol)

620. _RXN0_723_Seum
   Formate + CTP + PROTON cy -> DCTP + CO2 + H2O  (cytosol)
   Genes: EG11417

621. _DCDPKIN_RXN_Seum
   DCDP + ATP <-> DCTP + ADP  (cytosol)
   Genes: HS04463 or HS00300 or AT4G09320 or YKL067W or EG10650 or EG10032

622. _DCTP_DEAM_RXN_Seum
   PROTON cy + H2O + DCTP -> Ammonia + DUTP  (cytosol)
   Genes: G-12116 or EG11418

623. _DUDPKIN_RXN_Seum
   DUDP + ATP <-> DUTP + ADP  (cytosol)
   Genes: HS04463 or HS00300 or AT4G09320 or YKL067W or EG10650

624. _DUTP_PYROP_RXN_Seum
   DUTP + H2O -> PROTON cy + DUMP + Diphosphate  (cytosol)
   Genes: G-12118 or HS05235 or AT3G46940 or G7164 or EG10251

625. _RXN0_724_Seum
   Formate + UTP + PROTON cy -> DUTP + CO2 + H2O  (cytosol)
   Genes: EG11417

626. _CYTIDEAM_RXN_Seum
   PROTON cy + H2O + Deoxycytidine -> Deoxyuridine + Ammonia  (cytosol)
   Genes: HS08334 or AT2G19570 or YLR245C or BSU25300 or EG10137

627. _DURIDKI_RXN_Seum
   Deoxyuridine + ATP -> PROTON cy + DUMP + ADP  (cytosol)
   Genes: G-15530 or HS09420 or HS09657 or AT5G23070 or AT3G07800 or AT1G72040 or GJAJ-5254 or EG10994

628. _RXN0_745_Seum
   Formate + ATP + PROTON cy -> CO2 + DATP + H2O  (cytosol)
   Genes: EG11417

629. _DADPKIN_RXN_Seum
   DADP + ATP <-> DATP + ADP  (cytosol)
   Genes: HS04463 or HS00300 or AT4G09320 or YKL067W or EG10650

630. _RXN0_746_Seum
   Formate + GTP + PROTON cy -> DGTP + CO2 + H2O  (cytosol)
   Genes: EG11417

631. _DGDPKIN_RXN_Seum
   DGDP + ATP <-> DGTP + ADP  (cytosol)
   Genes: HS04463 or HS00300 or AT4G09320 or YKL067W or EG10650 or EG10032

632. _MANNONOXIDOREDUCT_RXN_Seum
   D-Fructuronate + NADH + PROTON cy <-> D-Mannonate + NAD+  (cytosol)
   Genes: G-15947 or EG20248

633. _MANNONDEHYDRAT_RXN_Seum
   D-Mannonate -> H2O + 2-Dehydro-3-deoxy-D-gluconate  (cytosol)
   Genes: G-15948 or EG11066

634. _RXN_14910_Seum
   3-{3-[(2R,3S,4R,5R)-5-(6-amino-9H-purin-9-yl)-3,4-dihydroxytetrahydrofuran-2-yl]propanoyl}benzoic acid + H2O + PROTON cy -> Futalosine + Ammonia  (cytosol)
   Genes: G-17733

635. _RXN_9780_Seum
   Futalosine + H2O -> De-hypoxanthine futalosine + Hypoxanthine  (cytosol)
   Genes: G-10895

636. _RXN_7682_Seum
   Hypoxanthine + NAD+ + H2O -> Xanthine + NADH + PROTON cy  (cytosol)
   Genes: AT4G34890 or G-11600 or HS08270 or G7487 or G7486 or G7485

637. _5412_RXN_Seum
   PROTON cy + Precorrin 8 <-> Hydrogenobyrinate  (cytosol)
   Genes: G-490

638. _13154_RXN_Seum
   Precorrin 6A + NADPH + PROTON cy <-> Precorrin 6B + NADP+  (cytosol)
   Genes: G-488

639. _R321_RXN_Seum
   Precorrin 3 A + O2 + NADH + PROTON cy <-> Precorrin 3B + H2O + NAD+  (cytosol)
   Genes: G-510 or G-11340

640. _RXN_15006_Seum
   LysW-L-glutamate-5-phosphate + NADPH + PROTON cy -> LysW-L-glutamate 5-semialdehyde + NADP+ + Phosphate  (cytosol)
   Genes: G-17814

641. _RXN0_882_Seum
   2-C-methyl-D-erythritol 2,4-cyclodiphosphate + PROTON cy + 2 Reduced ferredoxin -> 1-hydroxy-2-methyl-2-(E)-butenyl 4-diphosphate + 2 Oxidized ferredoxin + H2O  (cytosol)
   Genes: AT5G60600

642. _RXN0_4342_Seum
   PROTON cy + 1-O-phosphonato-D-glycero-beta-D-manno-heptopyranose + ATP <-> ADP-D-glycero-D-manno-heptose + Diphosphate  (cytosol)
   Genes: G7590

643. _51320_RXN_Seum
   ADP-D-glycero-D-manno-heptose <-> ADP-L-glycero-D-manno-heptose  (cytosol)
   Genes: EG10838

644. _RXN0_4341_Seum
   D-Glycero-D-manno-heptose 7-phosphate + ATP <-> PROTON cy + (5R)-5-[(1R)-1-hydroxy-2-(phosphonooxy)ethyl]-1-O-phosphono-beta-D-lyxopyranose + ADP  (cytosol)
   Genes: G7590

645. _RXN0_4361_Seum
   (5R)-5-[(1R)-1-hydroxy-2-(phosphonooxy)ethyl]-1-O-phosphono-beta-D-lyxopyranose + H2O -> 1-O-phosphonato-D-glycero-beta-D-manno-heptopyranose + Phosphate  (cytosol)
   Genes: EG11736

646. _NAG1P_URIDYLTRANS_RXN_Seum
   UTP + 1-(N-acetyl-alpha-D-glucosamine) phosphate + PROTON cy <-> UDP-N-acetyl-D-glucosamine + Diphosphate  (cytosol)
   Genes: YDL103C or G-10033 or G-14920 or AT2G35020 or G-58749 or EG11198

647. _UDPGLCNACEPIM_RXN_Seum
   UDP-N-acetyl-D-glucosamine <-> LFTYTUAZOPRMMI-ZYQOOJPVSA-L  (cytosol)
   Genes: BSU35660 or G-44666 or G-44682 or EG11451

648. _231157_RXN_Seum
   Acetyl-CoA + D-Glucosamine 1-phosphate <-> 1-(N-acetyl-alpha-D-glucosamine) phosphate + CoA + PROTON cy  (cytosol)
   Genes: G-58749 or EG11198

649. _RXN0_4621_Seum
   (2R)-2-{[(1R,2S,3R,4R,5R)-4-(acetylamino)-2-hydroxy-6,8-dioxabicyclo[3.2.1]oct-3-yl]oxy}propanoic acid + ATP + H2O <-> PROTON cy + N-acetylmuramate 6-phosphate + ADP  (cytosol)
   Genes: G-55107 or G6880

650. _RXN0_4641_Seum
   N-acetylmuramate 6-phosphate + H2O -> N-Acetyl-D-glucosamine 6-phosphate + D-Lactate  (cytosol)
   Genes: G7263

651. _NAG6PDEACET_RXN_Seum
   N-Acetyl-D-glucosamine 6-phosphate + H2O -> D-Glucosamine 6-phosphate + Acetate  (cytosol)
   Genes: G-9982 or G-14699 or EG10632

652. _54210_RXN_Seum
   D-Glucosamine 6-phosphate <-> D-Glucosamine 1-phosphate  (cytosol)
   Genes: EG11553 or G-58750 or G-12601

653. _L_GLN_FRUCT_6_P_AMINOTRANS_RXN_Seum
   Beta-D-Fructose 6-phosphate + L-Glutamine <-> D-Glucosamine 6-phosphate + L-Glutamate  (cytosol)
   Genes: G-10016 or HS09974 or G-10018 or G-12599 or G-12600 or G-14914 or AT3G24090 or G-58748 or EG10382

654. _RXN_15003_Seum
   L-Glutamate + LysW-C-Terminal-L-Glutamate + ATP -> LysW-L-glutamate + ADP + Phosphate + PROTON cy  (cytosol)
   Genes: G-17812

655. _RXN_15005_Seum
   LysW-L-glutamate + ATP -> LysW-L-glutamate-5-phosphate + ADP  (cytosol)
   Genes: G-17813

656. _RXN0_2042_Seum
   Phenylacetyl-CoA + O2 + NADPH + PROTON cy <-> 2-(1,2-epoxy-1,2-dihydrophenyl)acetyl-CoA + NADP+ + H2O  (cytosol)
   Genes: G-12258 or G-12259 or G-12260 or G-12261 or G6710 or G6711 or G6709 or G6713

657. _RXN0_6510_Seum
   2-(1,2-epoxy-1,2-dihydrophenyl)acetyl-CoA <-> 2-oxepin-2(3H)-ylideneacetyl-CoA  (cytosol)
   Genes: G-12262

658. _RXN0_2142_Seum
   a (5Z)-3-oxo-dodec-5-enoyl-[acp] + NADPH + PROTON cy <-> a (3R)-hydroxy cis delta5-dodecenoyl-[acp] + NADP+  (cytosol)
   Genes: EG11318

659. _RXN0_2144_Seum
   a (3R)-hydroxy cis delta5-dodecenoyl-[acp] <-> H2O + Trans-D3-cis-D5-dodecenoyl-ACPs  (cytosol)
   Genes: EG11284

660. _RXN0_2145_Seum
   Trans-D3-cis-D5-dodecenoyl-ACPs + NADH + PROTON cy <-> NAD+ + Cis-dodec-5-enoyl-[acyl-carrier protein] (n-C12:1)  (cytosol)
   Genes: EG11528

661. _FERREDOXIN__NITRITE_REDUCTASE_RXN_Seum
   Nitrite + 8 PROTON cy + 6 Reduced ferredoxin -> Ammonia + 6 Oxidized ferredoxin + 2 H2O  (cytosol)
   Genes: SYNPCC7942_1240

662. _1772_RXN_Seum
   Nitrate + 2 PROTON cy + 2 Reduced ferredoxin -> Nitrite + 2 Oxidized ferredoxin + H2O  (cytosol)
   Genes: G-10230 or G-10231

663. _RXN_10062_Seum
   Trans-D2-hexacos-2-enoyl-ACPs + NADH + PROTON cy <-> Cerotoyl-ACPs + NAD+  (cytosol)
   Genes: G185E-6762

664. _RXN_10060_Seum
   3-oxo-cerotoyl-ACPs + NADPH + PROTON cy <-> R-3-hydroxycerotoyl-ACPs + NADP+  (cytosol)
   Genes: G185E-6762

665. _RXN_10061_Seum
   R-3-hydroxycerotoyl-ACPs <-> Trans-D2-hexacos-2-enoyl-ACPs + H2O  (cytosol)
   Genes: G185E-6762

666. _RXN_10059_Seum
   Lignoceroyl-ACPs + Malonyl-CoA + PROTON cy <-> 3-oxo-cerotoyl-ACPs + CoA + CO2  (cytosol)
   Genes: G185E-6762

667. _RXN1G_4355_Seum
   ATP + 3'-phosphoadenosine 5'-{3-[(3R)-3-hydroxy-2,2-dimethyl-4-oxo-4-{[3-({2-[(hexacosanoyl)sulfanyl]ethyl}amino)-3-oxopropyl]amino}butyl] dihydrogen diphosphate} + Bicarbonate <-> 2-carboxyhexacosanoyl-CoA + ADP + Phosphate + PROTON cy  (cytosol)
   Genes: G185E-8095 or G185E-7554

668. _RXN1G_679_Seum
   a trans-delta2-cis,cis-delta21,39-C58:3-[acp] + NADH + PROTON cy <-> a cis,cis-delta21,39-C58:2-[acp] + NAD+  (cytosol)
   Genes: G185E-5668

669. _RXN1G_617_Seum
   a cis,cis-delta21,39-3-oxo-C58:2-[acp] + NADPH + PROTON cy <-> a cis,cis-delta-21,39-3-hydroxy-C58:2-[acyl-carrier-protein] + NADP+  (cytosol)
   Genes: G185E-5667

670. _RXN1G_648_Seum
   a cis,cis-delta-21,39-3-hydroxy-C58:2-[acyl-carrier-protein] <-> a trans-delta2-cis,cis-delta21,39-C58:3-[acp] + H2O  (cytosol)
   Genes: G185E-4779 or G185E-4778

671. _RXN1G_471_Seum
   a trans-delta2-cis,cis-delta19,37-C56:3-[acp] + NADH + PROTON cy <-> a cis,cis-delta19-37-C56:2-[acp] + NAD+  (cytosol)
   Genes: G185E-5668

672. _RXN1G_409_Seum
   a cis,cis-delta19,37-3-oxo-C56:2-[acp] + NADPH + PROTON cy <-> a cis,cis-delta 19,37-3-hydroxy-C56:2-[acyl-carrier-protein] + NADP+  (cytosol)
   Genes: G185E-5667

673. _RXN1G_440_Seum
   a cis,cis-delta 19,37-3-hydroxy-C56:2-[acyl-carrier-protein] <-> a trans-delta2-cis,cis-delta19,37-C56:3-[acp] + H2O  (cytosol)
   Genes: G185E-4779 or G185E-4778

674. _RXN1G_276_Seum
   a trans-delta2-cis,cis-delta17,35-C54:3-[acp] + NADH + PROTON cy <-> a cis,cis-delta17,35-C54:2-[acp] + NAD+  (cytosol)
   Genes: G185E-5668

675. _RXN1G_184_Seum
   a cis,cis-delta17,35-3-oxo-C54:2-[acp] + NADPH + PROTON cy <-> a cis,cis-delta 17,35-3-hydroxy-C54:2-[acyl-carrier-protein] + NADP+  (cytosol)
   Genes: G185E-5667

676. _RXN1G_220_Seum
   a cis,cis-delta 17,35-3-hydroxy-C54:2-[acyl-carrier-protein] <-> a trans-delta2-cis,cis-delta17,35-C54:3-[acp] + H2O  (cytosol)
   Genes: G185E-4779 or G185E-4778

677. _RXN1G_1325_Seum
   a trans-delta2-cis,cis-delta15,33-C52:3-[acp] + NADH + PROTON cy <-> a cis,cis-delta15,33-C52:2-[acp] + NAD+  (cytosol)
   Genes: G185E-5668

678. _RXN1G_1247_Seum
   a cis,cis-delta15,33-3-oxo-C52:2-[acp] + NADPH + PROTON cy <-> a cis,cis-delta 15,33-3-hydroxy-C52:2-[acyl-carrier-protein] + NADP+  (cytosol)
   Genes: G185E-5667

679. _RXN1G_1278_Seum
   a cis,cis-delta 15,33-3-hydroxy-C52:2-[acyl-carrier-protein] <-> a trans-delta2-cis,cis-delta15,33-C52:3-[acp] + H2O  (cytosol)
   Genes: G185E-4779 or G185E-4778

680. _RXN1G_1117_Seum
   a trans-delta2-cis,cis-delta13,31-C50:3-[acp] + NADH + PROTON cy <-> a cis,cis-delta13,31-C50:2-[acp] + NAD+  (cytosol)
   Genes: G185E-5668

681. _RXN1G_1050_Seum
   a cis,cis-delta13,31-3-oxo-C50:2-[acp] + NADPH + PROTON cy <-> a cis,cis-delta 13,31-3-hydroxy C50:2-[acyl-carrier-protein] + NADP+  (cytosol)
   Genes: G185E-5667

682. _RXN1G_1081_Seum
   a cis,cis-delta 13,31-3-hydroxy C50:2-[acyl-carrier-protein] <-> a trans-delta2-cis,cis-delta13,31-C50:3-[acp] + H2O  (cytosol)
   Genes: G185E-4779 or G185E-4778

683. _RXN1G_915_Seum
   a trans-delta2-cis,cis-delta11,29-C48:3-[acp] + NADH + PROTON cy <-> a cis,cis-delta11,29-C48:2-[acp] + NAD+  (cytosol)
   Genes: G185E-5668

684. _RXN1G_853_Seum
   a cis,cis-delta11,29-3-oxo-C48:2-[acp] + NADPH + PROTON cy <-> a cis,cis-delta 11,29-3-hydroxy C48:2-[acyl-carrier-protein] + NADP+  (cytosol)
   Genes: G185E-5667

685. _RXN1G_884_Seum
   a cis,cis-delta 11,29-3-hydroxy C48:2-[acyl-carrier-protein] <-> a trans-delta2-cis,cis-delta11,29-C48:3-[acp] + H2O  (cytosol)
   Genes: G185E-4779 or G185E-4778

686. _RXN1G_686_Seum
   a trans-delta2-cis,cis-delta9,27-C46:3-[acp] + NADH + PROTON cy <-> a cis,cis-delta9,27-C46:2-[acp] + NAD+  (cytosol)
   Genes: G185E-5668

687. _RXN1G_613_Seum
   a cis,cis-delta9,27-3-oxo-C46:2-[acp] + NADPH + PROTON cy <-> a cis,cis-delta9,27-3-hydroxyC46:2-[acp] + NADP+  (cytosol)
   Genes: G185E-5667

688. _RXN1G_645_Seum
   a cis,cis-delta9,27-3-hydroxyC46:2-[acp] <-> a trans-delta2-cis,cis-delta9,27-C46:3-[acp] + H2O  (cytosol)
   Genes: G185E-4779 or G185E-4778

689. _RXN1G_468_Seum
   a trans-delta2-cis,cis-delta7,25-C44:3-[acp] + NADH + PROTON cy <-> a cis,cis-delta7,25-C44:2-[acp] + NAD+  (cytosol)
   Genes: G185E-5668

690. _RXN1G_384_Seum
   a cis,cis-delta7,25-3-oxo-C44:2-[acp] + NADPH + PROTON cy <-> a cis,cis-delta7,25-3-hydroxyC44:2-[acp] + NADP+  (cytosol)
   Genes: G185E-5667

691. _RXN1G_425_Seum
   a cis,cis-delta7,25-3-hydroxyC44:2-[acp] <-> a trans-delta2-cis,cis-delta7,25-C44:3-[acp] + H2O  (cytosol)
   Genes: G185E-4778 or G185E-4777

692. _RXN1G_248_Seum
   a trans-delta2-cis,cis-delta5,23-C42:3-[acp] + NADH + PROTON cy <-> a cis,cis-delta5,23-C42:2-[acp] + NAD+  (cytosol)
   Genes: G185E-5668

693. _RXN1G_182_Seum
   a cis,cis-delta5,23-3-oxo-C42:2-[acp] + NADPH + PROTON cy <-> a cis,cis-delta5,23-3-hydroxyC42:2-[acp] + NADP+  (cytosol)
   Genes: G185E-5667

694. _RXN1G_214_Seum
   a cis,cis-delta5,23-3-hydroxyC42:2-[acp] <-> a trans-delta2-cis,cis-delta5,23-C42:3-[acp] + H2O  (cytosol)
   Genes: G185E-4778 or G185E-4777

695. _RXN1G_1057_Seum
   a trans-delta2-cis,cis-delta19,31-C50:3-[acp] + NADH + PROTON cy <-> a cis,cis-delta19,31-C50:2-[acp] + NAD+  (cytosol)
   Genes: G185E-5668

696. _RXN1G_951_Seum
   a cis,cis-delta19,31-3-oxo-C50:2-[acp] + NADPH + PROTON cy <-> a cis,cis-delta19,31-3-hydroxyC50:2-[acp] + NADP+  (cytosol)
   Genes: G185E-5667

697. _RXN1G_1004_Seum
   a cis,cis-delta19,31-3-hydroxyC50:2-[acp] <-> a trans-delta2-cis,cis-delta19,31-C50:3-[acp] + H2O  (cytosol)
   Genes: G185E-4779 or G185E-4778

698. _RXN1G_820_Seum
   a trans-delta2-cis,cis-delta17,29-C48:3-[acp] + NADH + PROTON cy <-> a cis,cis-delta17,29-C48:2-[acp] + NAD+  (cytosol)
   Genes: G185E-5668

699. _RXN1G_717_Seum
   a cis,cis-delta17,29-3-oxo-C48:2-[acp] + NADPH + PROTON cy <-> a cis,cis-delta 17,29-3-hydroxy C48:2-[acyl-carrier-protein] + NADP+  (cytosol)
   Genes: G185E-5667

700. _RXN1G_760_Seum
   a cis,cis-delta 17,29-3-hydroxy C48:2-[acyl-carrier-protein] <-> a trans-delta2-cis,cis-delta17,29-C48:3-[acp] + H2O  (cytosol)
   Genes: G185E-4779 or G185E-4778

701. _RXN1G_607_Seum
   a trans-delta2-cis,cis-delta15,27-C46:3-[acp] + NADH + PROTON cy <-> a cis,cis-delta15,27-C46:2-[acp] + NAD+  (cytosol)
   Genes: G185E-5668

702. _RXN1G_481_Seum
   a cis,cis-delta15,27-3-oxo-C46:2-[acp] + NADPH + PROTON cy <-> a cis,cis-delta15,27-3-hydroxyC46:2-[acp] + NADP+  (cytosol)
   Genes: G185E-5667

703. _RXN1G_554_Seum
   a cis,cis-delta15,27-3-hydroxyC46:2-[acp] <-> a trans-delta2-cis,cis-delta15,27-C46:3-[acp] + H2O  (cytosol)
   Genes: G185E-4779 or G185E-4778

704. _RXN1G_337_Seum
   a trans-delta2-cis,cis-delta13,25-C44:3-[acp] + NADH + PROTON cy <-> a cis,cis-delta13,25-C44:2-[acp] + NAD+  (cytosol)
   Genes: G185E-5668

705. _RXN1G_203_Seum
   a cis,cis-delta13,25-3-oxo-C44:2-[acp] + NADPH + PROTON cy <-> a cis,cis 13,25-3-hydroxy C44:2-[acyl-carrier-protein] + NADP+  (cytosol)
   Genes: G185E-5667

706. _RXN1G_294_Seum
   a cis,cis 13,25-3-hydroxy C44:2-[acyl-carrier-protein] <-> a trans-delta2-cis,cis-delta13,25-C44:3-[acp] + H2O  (cytosol)
   Genes: G185E-4778 or G185E-4777

707. _RXN1G_196_Seum
   a trans-delta2-cis,cis-delta11,23-C42:3-[acp] + NADH + PROTON cy <-> a cis,cis-delta11,23-C42:2-[acp] + NAD+  (cytosol)
   Genes: G185E-5668

708. _RXN1G_637_Seum
   a cis,cis-delta11,23-3-oxo-C42:2-[acp] + NADPH + PROTON cy <-> a cis,cis-delta 11,23-3-hydroxy C42:2-[acyl-carrier-protein] + NADP+  (cytosol)
   Genes: G185E-5667